One subsystem of SRR9206426.asm1 (Gibbons-Lab/2021_microbiome_course_data), a genome-scale metabolic model of an organism or community that the file does not name: 14 reactions and 14 genes.
The model file names no subsystems; reactions are grouped by the subsystem or pathway that their identifiers have in BiGG, VMH, KEGG or MetaCyc, so a group may be only a fragment of its pathway.

reaction | equation | compartment | EC | gene rule | PMID
ASLP | L-Aspartate + CO2 + Ammonium ⇌ N-Carbamoyl-L-aspartate + H2O + 2 H+ | cytosol | - | - | -
Phosphoribosylpyrophosphate synthetase | ATP + Alpha-D-Ribose 5-phosphate ⇌ AMP + H+ + 5-Phospho-alpha-D-ribose 1-diphosphate | cytosol | 2.7.6.1 | k141_26_262 | -
ATP phosphoribosyltransferase | ATP + 5-Phospho-alpha-D-ribose 1-diphosphate → Diphosphate + 1-(5-Phosphoribosyl)-ATP | cytosol | 2.4.2.17 | k141_49_335 | -
Phosphoribosyl-ATP pyrophosphatase | H2O + 1-(5-Phosphoribosyl)-ATP → H+ + Diphosphate + 1-(5-Phosphoribosyl)-AMP | cytosol | 3.6.1.31 | k141_11_22 or k141_31_21 or k141_49_334 | -
Phosphoribosyl-AMP cyclohydrolase | H2O + 1-(5-Phosphoribosyl)-AMP → 1-(5-Phosphoribosyl)-5-[(5-phosphoribosylamino)methylideneamino]imidazole-4-carboxamide | cytosol | 3.5.4.19 | k141_11_22 or k141_49_334 | -
1-(5-phosphoribosyl)-5-[(5-phosphoribosylamino)methylideneamino)imidazole-4-carboxamide isomerase | 1-(5-Phosphoribosyl)-5-[(5-phosphoribosylamino)methylideneamino]imidazole-4-carboxamide ⇌ 5-[(5-phospho-1-deoxyribulos-1-ylamino)methylideneamino]-1-(5-phosphoribosyl)imidazole-4-carboxamide | cytosol | 5.3.1.16 | k141_11_24 | -
Imidazole-glycerol-3-phosphate synthase | L-Glutamine + 5-[(5-phospho-1-deoxyribulos-1-ylamino)methylideneamino]-1-(5-phosphoribosyl)imidazole-4-carboxamide → 5-Amino-1-(5-Phospho-D-ribosyl)imidazole-4-carboxamide + D-erythro-1-(Imidazol-4-yl)glycerol 3-phosphate + L-Glutamate + H+ | cytosol | 2.4.2.-, 4.1.3.- | k141_11_23 or k141_11_25 or (k141_11_23 and k141_11_25) | -
Imidazoleglycerol-phosphate dehydratase | D-erythro-1-(Imidazol-4-yl)glycerol 3-phosphate → H2O + 3-(Imidazol-4-yl)-2-oxopropyl phosphate | cytosol | 4.2.1.19 | k141_49_332 | -
Histidinol-phosphate transaminase | L-Glutamate + 3-(Imidazol-4-yl)-2-oxopropyl phosphate → 2-Oxoglutarate + L-Histidinol phosphate | cytosol | 2.6.1.9 | k141_30_3 or k141_35_330 or k141_49_333 | -
Histidinol-phosphatase | H2O + L-Histidinol phosphate → L-Histidinol + Phosphate | cytosol | 3.1.3.15 | k141_12_62 or k141_43_217 or k141_49_332 | -
Histidinol dehydrogenase, cytosol | H2O + L-Histidinol + 2 NAD+ → 3 H+ + L-Histidine + 2 NADH | cytosol | 1.1.1.23 | k141_49_334 | -
Histidinol dehydrogenase | H2O + L-Histidinol + 2 NAD+ → 3 H+ + L-Histidine + 2 NADH | cytosol | 1.1.1.23 | k141_49_334 | -
Histidinol dehydrogenase step (Histidinal forming) | L-Histidinol + NAD+ ⇌ H+ + L-histidinal + NADH | cytosol | - | k141_49_334 | -
Histidinol dehydrogenase (histidine forming) | H2O + L-histidinal + NAD+ → 2 H+ + L-Histidine + NADH | cytosol | - | k141_49_334 | -

Genes: k141_49_335, k141_49_334, k141_12_62, k141_43_217, k141_49_332, k141_30_3, k141_35_330, k141_49_333, k141_11_23, k141_11_25, k141_11_22, k141_31_21, k141_11_24, k141_26_262

Subsystem: Histidine metabolism